AGORA 1.03 Bifidobacterium bifidum NCIMB 41171: Purine catabolism
Organism: Bifidobacterium bifidum NCIMB 41171
7 reactions and 6 genes.

1. 5aizc decarboxylase (5AIZCDC)
   5-amino-1-(5-phospho-D-ribosyl)imidazole-4-carboxylate + H+ => 5-amino-1-(5-phospho-D-ribosyl)imidazole + CO2  (cytosol)
   Genes: 398513.5.peg.780 and 398513.5.peg.781

2. adenosine hydrolase (ADNUC), EC 3.2.2.1, 3.2.2.7, 3.2.2.8
   Adenosine + H2O => Adenine + D-ribose  (cytosol)
   Genes: 398513.5.peg.1111

3. R06605 (unclear reaction, KEGG) (ALLTNRS)
   5-Hydroxy-2-oxo-4-ureido-2,5-dihydro-1H-imidazole-5-carboxylate + H+ => (R)-Allantoin + CO2  (cytosol)

4. 2-oxo-4-hydroxy-4-carboxy-5-ureidoimidazoline decarboxylase (ALLTNS)
   5-Hydroxy-2-oxo-4-ureido-2,5-dihydro-1H-imidazole-5-carboxylate + H+ => Allantoin + CO2  (cytosol)

5. RE3352C
   5-Hydroxyisourate + H2O <=> Allantoin + CO2  (cytosol)

6. 5-Nucleotidase (IMP) (NTD11), EC 3.1.3.5, 3.1.3.99
   H2O + IMP => Inosine + phosphate  (cytosol)
   Genes: 398513.5.peg.1565

7. xanthine phosphoribosyltransferase (XPPT), EC 2.4.2.22, 2.4.2.8
   5-Phospho-alpha-D-ribose 1-diphosphate + Xanthine => Diphosphate + Xanthosine 5-phosphate  (cytosol)
   Genes: 398513.5.peg.1625 or 398513.5.peg.234

Genes: 398513.5.peg.780, 398513.5.peg.781, 398513.5.peg.1111, 398513.5.peg.1565, 398513.5.peg.1625, 398513.5.peg.234